Purine metabolism in Secundilactobacillus paracollinoides DSM 15502 = JCM 11969
Subsystem of Lactobacillus paracollinoides DSM 15502 = JCM 11969 (Tjmoutinho/Lactobacillus), a genome-scale metabolic model of Secundilactobacillus paracollinoides DSM 15502 = JCM 11969. It holds 52 reactions and 62 genes.
The model file names no subsystems; reactions are grouped by the subsystem or pathway that their identifiers have in BiGG, VMH, KEGG or MetaCyc, so a group may be only a fragment of its pathway.

1. ATP phosphohydrolase (protein-secreting) (rxn00062_c), EC 3.6.1.15, 3.6.1.3, 3.6.1.5
   H2O + ATP => ADP + Phosphate + H+  (cytosol)
   Genes: 1423785_._3_._peg_._1173 or 1423785_._3_._peg_._3310

2. inosine:phosphate alpha-D-ribosyltransferase (rxn01358_c), EC 2.4.2.1, 2.4.2.15
   Phosphate + Inosine <=> HYXN + Ribose 1-phosphate  (cytosol)
   Genes: 1423785_._3_._peg_._2777 or 1423785_._3_._peg_._2778

3. IMP:diphosphate phospho-D-ribosyltransferase (rxn00836_c), EC 2.4.2.8
   PRPP + HYXN => PPi + H+ + IMP  (cytosol)
   Genes: 1423785_._3_._peg_._2908

4. inosine-5'-phosphate:NADP+ oxidoreductase (aminating) (rxn00837_c), EC 1.6.6.8, 1.7.1.7
   NADP + NH3 + IMP <=> NADPH + 2 H+ + GMP  (cytosol)
   Genes: 1423785_._3_._peg_._1810

5. ATP:GMP phosphotransferase (rxn00239_c), EC 2.7.4.8
   ATP + H+ + GMP <=> ADP + GDP  (cytosol)
   Genes: (1423785_._3_._peg_._1149 or 1423785_._3_._peg_._192) or (1423785_._3_._peg_._1149 or 1423785_._3_._peg_._192)

6. IMP:L-aspartate ligase (GDP-forming) (rxn00838_c), EC 6.3.4.4
   GTP + L-Aspartate + IMP => Phosphate + GDP + 2 H+ + Adenylosuccinate  (cytosol)
   Genes: 1423785_._3_._peg_._1811 or 1423785_._3_._peg_._1812

7. N6-(1,2-dicarboxyethyl)AMP AMP-lyase (fumarate-forming) (rxn00800_c), EC 4.3.2.2
   Adenylosuccinate <=> AMP + Fumarate  (cytosol)
   Genes: (1423785_._3_._peg_._1813 or 1423785_._3_._peg_._1814) or (1423785_._3_._peg_._1813 or 1423785_._3_._peg_._1814)

8. 1-(5'-Phosphoribosyl)-5-amino-4-(N-succinocarboxamide)-imidazole AMP-lyase (rxn03136_c), EC 4.3.2.2
   SAICAR <=> H+ + Fumarate + AICAR  (cytosol)
   Genes: (1423785_._3_._peg_._1813 or 1423785_._3_._peg_._1814) or (1423785_._3_._peg_._1813 or 1423785_._3_._peg_._1814)

9. 10-Formyltetrahydrofolate:5'-phosphoribosyl-5-amino-4-imidazolecarboxamide formyltransferase (rxn03137_c), EC 2.1.2.3
   10-Formyltetrahydrofolate + AICAR <=> Tetrahydrofolate + FAICAR  (cytosol)
   Genes: (1423785_._3_._peg_._24 or 1423785_._3_._peg_._25) and (1423785_._3_._peg_._24 or 1423785_._3_._peg_._25)

10. 10-Formyltetrahydrofolate:5'-phosphoribosylglycinamide formyltransferase (rxn03004_c), EC 2.1.2.2
   10-Formyltetrahydrofolate + GAR <=> H+ + Tetrahydrofolate + N-Formyl-GAR  (cytosol)
   Genes: 1423785_._3_._peg_._23 or 1423785_._3_._peg_._23

11. 5'-Phosphoribosylformylglycinamide:L-glutamine amido-ligase (ADP-forming) (rxn03084_c), EC 6.3.5.3
   H2O + ATP + L-Glutamine + N-Formyl-GAR => ADP + Phosphate + L-Glutamate + H+ + 5'-Phosphoribosylformylglycinamidine  (cytosol)
   Genes: (1423785_._3_._peg_._17 or 1423785_._3_._peg_._18 or 1423785_._3_._peg_._19) and 1423785_._3_._peg_._15 and 1423785_._3_._peg_._16

12. 2-(Formamido)-N1-(5-phosphoribosyl)acetamidine cyclo-ligase (ADP-forming) (rxn02937_c), EC 6.3.3.1
   ATP + 5'-Phosphoribosylformylglycinamidine <=> ADP + Phosphate + H+ + AIR  (cytosol)
   Genes: 1423785_._3_._peg_._22 or 1423785_._3_._peg_._22

13. IMP 1,2-hydrolase (decyclizing) (rxn00832_c), EC 2.1.2.3, 3.5.4.10
   H2O + IMP <=> FAICAR  (cytosol)
   Genes: (1423785_._3_._peg_._24 or 1423785_._3_._peg_._25) and (1423785_._3_._peg_._24 or 1423785_._3_._peg_._25)

14. IMP:NAD+ oxidoreductase (rxn00834_c), EC 1.1.1.205
   H2O + NAD + IMP <=> NADH + H+ + XMP  (cytosol)
   Genes: 1423785_._3_._peg_._1326

15. Inosine ribohydrolase (rxn01299_c), EC 3.2.2.1, 3.2.2.2, 3.2.2.8
   H2O + Inosine <=> D-Ribose + HYXN  (cytosol)
   Genes: 1423785_._3_._peg_._1085 or 1423785_._3_._peg_._1086 or 1423785_._3_._peg_._4241

16. Adenosine ribohydrolase (rxn00927_c), EC 3.2.2.1, 3.2.2.7, 3.2.2.8
   H2O + Adenosine <=> D-Ribose + Adenine  (cytosol)
   Genes: 1423785_._3_._peg_._1085 or 1423785_._3_._peg_._1086 or 1423785_._3_._peg_._4241

17. Xanthosine ribohydrolase (rxn01545_c), EC 3.2.2.1, 3.2.2.8
   H2O + Xanthosine <=> D-Ribose + XAN  (cytosol)
   Genes: 1423785_._3_._peg_._1085 or 1423785_._3_._peg_._1086 or 1423785_._3_._peg_._4241

18. Guanosine ribohydrolase (rxn01226_c), EC 3.2.2.1, 3.2.2.8
   H2O + Guanosine <=> D-Ribose + Guanine  (cytosol)
   Genes: 1423785_._3_._peg_._1085 or 1423785_._3_._peg_._1086 or 1423785_._3_._peg_._4241

19. guanosine:phosphate alpha-D-ribosyltransferase (rxn01548_c), EC 2.4.2.1, 2.4.2.15
   Phosphate + Guanosine <=> Guanine + Ribose 1-phosphate  (cytosol)
   Genes: 1423785_._3_._peg_._2777 or 1423785_._3_._peg_._2778

20. GMP:diphosphate 5-phospho-alpha-D-ribosyltransferase (rxn00915_c), EC 2.4.2.22, 2.4.2.7, 2.4.2.8
   PRPP + Guanine => PPi + H+ + GMP  (cytosol)
   Genes: 1423785_._3_._peg_._2908

21. Deoxyguanosine:orthophosphate ribosyltransferase (rxn01446_c), EC 2.4.2.1, 2.4.2.4
   Phosphate + Deoxyguanosine <=> Guanine + deoxyribose-1-phosphate  (cytosol)
   Genes: 1423785_._3_._peg_._2777 or 1423785_._3_._peg_._2778

22. Guanine aminohydrolase (rxn01225_c), EC 3.5.4.3
   H2O + H+ + Guanine => NH3 + XAN  (cytosol)
   Genes: 1423785_._3_._peg_._3548

23. XMP:pyrophosphate phosphoribosyltransferase (rxn01544_c), EC 2.4.2.22, 2.4.2.8
   PRPP + XAN => PPi + H+ + XMP  (cytosol)
   Genes: 1423785_._3_._peg_._2908 or 1423785_._3_._peg_._4031

24. Xanthosine:orthophosphate ribosyltransferase (rxn01649_c), EC 2.4.2.-, 2.4.2.1
   Phosphate + Xanthosine <=> XAN + Ribose 1-phosphate  (cytosol)
   Genes: 1423785_._3_._peg_._2777 or 1423785_._3_._peg_._2778

25. Adenosine:phosphate alpha-D-ribosyltransferase (rxn01138_c), EC 2.4.2.1
   Phosphate + Adenosine <=> Adenine + Ribose 1-phosphate  (cytosol)
   Genes: 1423785_._3_._peg_._2777 or 1423785_._3_._peg_._2778

26. Adenine aminohydrolase (rxn00926_c), EC 3.5.4.2
   H2O + H+ + Adenine => NH3 + HYXN  (cytosol)
   Genes: 1423785_._3_._peg_._4132 or 1423785_._3_._peg_._4133

27. Deoxyinosine:orthophosphate ribosyltransferase (rxn01985_c), EC 2.4.2.1, 2.4.2.4
   Phosphate + Deoxyinosine <=> HYXN + deoxyribose-1-phosphate  (cytosol)
   Genes: 1423785_._3_._peg_._2777 or 1423785_._3_._peg_._2778

28. Deoxyadenosine:orthophosphate ribosyltransferase (rxn01859_c), EC 2.4.2.1
   Phosphate + Deoxyadenosine <=> Adenine + deoxyribose-1-phosphate  (cytosol)
   Genes: 1423785_._3_._peg_._2777 or 1423785_._3_._peg_._2778

29. AMP:diphosphate phospho-D-ribosyltransferase (rxn00139_c), EC 2.4.2.7, 2.4.2.8
   PRPP + Adenine => PPi + AMP + H+  (cytosol)
   Genes: 1423785_._3_._peg_._613 or 1423785_._3_._peg_._614

30. urate-3-ribonucleoside:phosphate D-ribosyltransferase (rxn06205_c), EC 2.4.2.16
   Phosphate + Urate-3-ribonucleoside <=> Urate + Ribose 1-phosphate  (cytosol)
   Genes: 1423785_._3_._peg_._2781

31. guanosine-3',5'-bis(diphosphate) 3'-diphosphohydrolase (rxn00242_c), EC 3.1.7.2
   H2O + Guanosine 3',5'-bis(diphosphate) => PPi + GDP  (cytosol)
   Genes: 1423785_._3_._peg_._2291 or 1423785_._3_._peg_._2292

32. ATP:AMP phosphotransferase (rxn00097_c), EC 2.7.4.3
   ATP + AMP + H+ <=> 2 ADP  (cytosol)
   Genes: 1423785_._3_._peg_._1375 or 1423785_._3_._peg_._1376

33. 2'-Deoxyguanosine 5'-triphosphate:oxydized-thioredoxin 2'-oxidoreductase (rxn05234_c), EC 1.17.4.2
   GTP + trdrd => H2O + dGTP + trdox  (cytosol)
   Genes: 1423785_._3_._peg_._2822 or 1423785_._3_._peg_._2823

34. ATP:deoxyguanosine 5'-phosphotransferase (rxn01444_c), EC 2.7.1.113
   ATP + Deoxyguanosine <=> ADP + H+ + dGMP  (cytosol)
   Genes: ((1423785_._3_._peg_._1425 or 1423785_._3_._peg_._34) and (1423785_._3_._peg_._1425 or 1423785_._3_._peg_._34)) or (1423785_._3_._peg_._1425 or 1423785_._3_._peg_._34)

35. ATP:(d)GMP phosphotransferase (rxn01509_c), EC 2.7.4.12, 2.7.4.8
   ATP + H+ + dGMP <=> ADP + dGDP  (cytosol)
   Genes: (1423785_._3_._peg_._1149 or 1423785_._3_._peg_._192) or (1423785_._3_._peg_._1149 or 1423785_._3_._peg_._192)

36. 5-phosphoribosylamine:diphosphate phospho-alpha-D-ribosyltransferase (glutamate-amidating) (rxn00790_c), EC 2.4.2.14
   H2O + L-Glutamine + PRPP => PPi + L-Glutamate + H+ + 5-Phosphoribosylamine  (cytosol)
   Genes: (1423785_._3_._peg_._20 or 1423785_._3_._peg_._21) or 1423785_._3_._peg_._3770

37. 5-Phospho-D-ribosylamine:glycine ligase (ADP-forming) (rxn02895_c), EC 6.3.4.13
   ATP + Glycine + 5-Phosphoribosylamine => ADP + Phosphate + H+ + GAR  (cytosol)
   Genes: 1423785_._3_._peg_._26 or 1423785_._3_._peg_._27

38. 1-(5-Phosphoribosyl)-5-amino-4-carboxyimidazole:L-aspartate ligase (ADP-forming) (rxn03147_c), EC 6.3.2.6
   ATP + L-Aspartate + 5'-Phosphoribosyl-4-carboxy-5-aminoimidazole => ADP + Phosphate + H+ + SAICAR  (cytosol)
   Genes: 1423785_._3_._peg_._14 or 1423785_._3_._peg_._22

39. ADPribose ribophosphohydrolase (rxn00775_c), EC 3.6.1.-, 3.6.1.13, 3.6.1.21
   H2O + ADPribose => AMP + 2 H+ + ribose-5-phosphate  (cytosol)
   Genes: 1423785_._3_._peg_._3070 or 1423785_._3_._peg_._3071

40. ATP:deoxyadenosine 5'-phosphotransferase (rxn01508_c), EC 2.7.1.76
   ATP + Deoxyadenosine <=> ADP + H+ + dAMP  (cytosol)
   Genes: (1423785_._3_._peg_._1425 or 1423785_._3_._peg_._34) and (1423785_._3_._peg_._1425 or 1423785_._3_._peg_._34)

41. ATP:dAMP phosphotransferase (rxn01127_c), EC 2.7.4.11, 2.7.4.3
   ATP + H+ + dAMP <=> ADP + dADP  (cytosol)
   Genes: 1423785_._3_._peg_._1375 or 1423785_._3_._peg_._1376

42. 2'-Deoxyadenosine 5'-diphosphate:oxidized-thioredoxin 2'-oxidoreductase (rxn05231_c), EC 1.17.4.1
   ADP + trdrd => H2O + dADP + trdox  (cytosol)
   Genes: (1423785_._3_._peg_._3163 or 1423785_._3_._peg_._3164) and 1423785_._3_._peg_._2361 and 1423785_._3_._peg_._3165

43. ATP:GTP 3'-diphosphotransferase (rxn00303_c), EC 2.7.6.5
   ATP + GTP <=> AMP + 2 H+ + Guanosine 5'-triphosphate,3'-diphosphate  (cytosol)
   Genes: (1423785_._3_._peg_._2291 or 1423785_._3_._peg_._2292) or (1423785_._3_._peg_._1049 or 1423785_._3_._peg_._2412 or 1423785_._3_._peg_._3035)

44. 2',3'-Cyclic AMP 3'-nucleotidohydrolase (rxn02521_c), EC 3.1.4.16
   H2O + 2',3'-Cyclic AMP => H+ + 3'-AMP  (cytosol)
   Genes: 1423785_._3_._peg_._1619

45. 2',3'-Cyclic GMP 3'-nucleotidohydrolase (rxn03483_c), EC 3.1.4.16
   H2O + 2',3'-Cyclic GMP => H+ + Gp  (cytosol)
   Genes: 1423785_._3_._peg_._1619

46. 2'-Deoxyguanosine 5'-diphosphate:oxidized-thioredoxin 2'-oxidoreductase (rxn05233_c), EC 1.17.4.1
   GDP + trdrd => H2O + dGDP + trdox  (cytosol)
   Genes: (1423785_._3_._peg_._3163 or 1423785_._3_._peg_._3164) and 1423785_._3_._peg_._2361 and 1423785_._3_._peg_._3165

47. ATP:carbamate phosphotransferase (rxn00114_c), EC 2.7.2.2
   ATP + CO2 + NH3 <=> ADP + 2 H+ + Carbamoylphosphate  (cytosol)
   Genes: 1423785_._3_._peg_._3497 or 1423785_._3_._peg_._690 or 1423785_._3_._peg_._691

48. 5-Hydroxyisourate amidohydrolase (rxn04453_c), EC 3.5.2.17
   H2O + 5-Hydroxyisourate => H+ + 5-Hydroxy-2-oxo-4-ureido-2,5-dihydro-1H-imidazole-5-carboxylate  (cytosol)
   Genes: 1423785_._3_._peg_._2085 or 1423785_._3_._peg_._2086

49. rxn04457 (rxn04457_c)
   5-Hydroxy-2-oxo-4-ureido-2,5-dihydro-1H-imidazole-5-carboxylate => CO2 + (R)-Allantoin  (cytosol)

50. allantoate amidinohydrolase (decarboxylating) (rxn01747_c), EC 3.5.3.9
   H2O + 2 H+ + Allantoate => CO2 + NH3 + Ureidoglycine  (cytosol)
   Genes: 1423785_._3_._peg_._1012

51. Ureidoglycine aminohydrolase (rxn03842_c), EC 3.5.3.-, 3.5.3.26
   H2O + Ureidoglycine <=> NH3 + Ureidoglycolate  (cytosol)
   Genes: 1423785_._3_._peg_._1012

52. 2'-Deoxyadenosine 5'-triphosphate:oxydized-thioredoxin 2'-oxidoreductase (rxn05232_c), EC 1.17.4.2
   ATP + trdrd => H2O + dATP + trdox  (cytosol)
   Genes: 1423785_._3_._peg_._2822 or 1423785_._3_._peg_._2823